Purine metabolism in Coxiella burnetii (strain RSA 331 / Henzerling II)
Subsystem of Path2Models BMID000000140478, a genome-scale metabolic model of Coxiella burnetii (strain RSA 331 / Henzerling II). It holds 80 reactions and 74 genes.
The model assigns no subsystems; reactions are grouped by the KEGG pathway of their KEGG reaction, so a group may be only a fragment of its pathway. Arrows are two-way because the pipeline did not curate directions.

1. ATP:pyruvate 2-O-phosphotransferase, EC 2.7.1.40
   pyruvate + ATP <-> H(+) + ADP + phosphoenolpyruvate  (intracellular)
   Genes: COXBURSA331_A1978 or COXBURSA331_A1402 or MetaCyc_GI0X_1983_MONOMER

2. GTP:pyruvate 2-O-phosphotransferase, EC 2.7.1.40
   H(+) + pyruvate + GTP <-> H(+) + GDP(2-) + phosphoenolpyruvate  (intracellular)
   Genes: COXBURSA331_A1978 or COXBURSA331_A1402

3. 2'-Deoxyguanosine 5'-diphosphate:oxidized-thioredoxin 2'-oxidoreductase, EC 1.17.4.1
   thioredoxin + GDP(2-) <-> thioredoxin disulfide + H2O + dGDP  (intracellular)
   Genes: COXBURSA331_A1736 or COXBURSA331_A1737

4. ATP:dGMP phosphotransferase, EC 2.7.4.12, 2.7.4.8
   dGDP + ADP <-> ATP + dGMP(2-)  (intracellular)
   Genes: COXBURSA331_A0407

5. 2'-Deoxyguanosine 5'-monophosphate phosphohydrolase, EC 3.1.3.2, 3.1.3.31, 3.1.3.5, 3.1.3.6, 3.6.1.11
   H2O + dGMP(2-) <-> 2'-deoxyguanosine + phosphate  (intracellular)
   Genes: COXBURSA331_A1377 or COXBURSA331_A1863

6. ATP:deoxyguanosine 5'-phosphotransferase, EC 2.7.1.113, 2.7.1.74
   H(+) + dGMP(2-) + ADP <-> ATP + 2'-deoxyguanosine  (intracellular)
   Genes: COXBURSA331_A1377 or COXBURSA331_A1863

7. Deoxyguanosine:orthophosphate ribosyltransferase, EC 2.4.2.1, 2.4.2.4
   guanine + 2-deoxy-alpha-D-ribose 1-phosphate(2-) <-> 2'-deoxyguanosine + phosphate  (intracellular)
   Genes: MetaCyc_GI0X_2192_MONOMER

8. 2'-Deoxyguanosine 5'-triphosphate diphosphohydrolase, EC 3.5.4.25, 3.6.1.-, 3.6.1.19, 3.6.1.23, 3.6.1.55, 3.6.1.56
   H2O + dGTP(3-) <-> H(+) + diphosphate(3-) + dGMP(2-)  (intracellular)
   Genes: COXBURSA331_A0152

9. 5-phosphoribosylamine:diphosphate phospho-alpha-D-ribosyltransferase (glutamate-amidating), EC 2.4.2.14
   H2O + L-glutamine zwitterion + 5-phosphoribosyl diphosphate <-> diphosphate(3-) + 5-phosphonato-D-ribosylaminium(1-) + L-glutamate  (intracellular)
   Genes: COXBURSA331_A1050 or MetaCyc_GI0X_1056_MONOMER

10. Xanthosine-5'-phosphate:L-glutamine amido-ligase (AMP-forming), EC 6.3.4.1, 6.3.5.2
   H2O + 5'-xanthylate(2-) + ATP + L-glutamine zwitterion <-> 2 H(+) + diphosphate(3-) + GMP(3-) + AMP + L-glutamate  (intracellular)
   Genes: COXBURSA331_A1179 or COXBURSA331_A1494 or MetaCyc_GI0X_1185_MONOMER or MetaCyc_GI0X_1498_MONOMER

11. 5'-Phosphoribosylformylglycinamide:L-glutamine amido-ligase (ADP-forming), EC 6.3.5.3
   H2O + ATP + L-glutamine zwitterion + N(2)-formyl-N(1)-(5-phospho-D-ribosyl)glycinamide(2-) <-> H(+) + 2-(Formamido)-N1-(5-prime-phosphoribosyl)acetamidine + ADP + L-glutamate + phosphate  (intracellular)
   Genes: COXBURSA331_A0746 or MetaCyc_GI0X_751_MONOMER

12. 2-(Formamido)-N1-(5-phosphoribosyl)acetamidine cyclo-ligase (ADP-forming), EC 6.3.3.1
   H(+) + ATP + 2-(Formamido)-N1-(5-prime-phosphoribosyl)acetamidine <-> H(+) + 5-amino-1-(5-phosphonato-D-ribosyl)imidazol-3-ium + ADP + phosphate  (intracellular)
   Genes: COXBURSA331_A1928 or MetaCyc_GI0X_1933_MONOMER

13. 5-amino-1-(5-phospho-D-ribosyl)imidazole:carbon-dioxide ligase (ADP-forming), EC 6.3.4.18
   2 H(+) + 5-carboxylatoamino-1-(5-O-phosphonato-D-ribosyl)imidazole(3-) + ADP + phosphate <-> ATP + 5-amino-1-(5-phosphonato-D-ribosyl)imidazol-3-ium + bicarbonate  (intracellular)

14. 1-(5-phospho-D-ribosyl)-5-amino-4-imidazolecarboxylate carboxy-lyase, EC 4.1.1.21
   2 H(+) + 5-amino-1-(5-phosphonato-D-ribosyl)imidazole-4-carboxylate <-> CO(2) + 5-amino-1-(5-phosphonato-D-ribosyl)imidazol-3-ium  (intracellular)
   Genes: MetaCyc_GI0X_83_MONOMER

15. Xanthosine-5'-phosphate:ammonia ligase (AMP-forming), EC 6.3.4.1, 6.3.5.2
   2 H(+) + diphosphate(3-) + GMP(3-) + AMP <-> NH4(+) + 5'-xanthylate(2-) + ATP  (intracellular)
   Genes: COXBURSA331_A1179 or COXBURSA331_A1494 or MetaCyc_GI0X_1498_MONOMER

16. Adenosine aminohydrolase, EC 3.5.4.4
   H(+) + H2O + adenosine <-> NH4(+) + inosine  (intracellular)

17. Inosine 5'-monophosphate phosphohydrolase, EC 3.1.3.1, 3.1.3.31, 3.1.3.5
   inosine + phosphate <-> IMP(2-) + H2O  (intracellular)
   Genes: COXBURSA331_A1377 or COXBURSA331_A1863 or MetaCyc_GI0X_1382_MONOMER

18. IMP:L-aspartate ligase (GDP-forming), EC 6.3.4.4
   H(+) + IMP(2-) + L-aspartate(1-) + GTP <-> 2 H(+) + GDP(2-) + N(6)-(1,2-dicarboxylatoethyl)-AMP(4-) + phosphate  (intracellular)
   Genes: COXBURSA331_A0941 or MetaCyc_GI0X_948_MONOMER

19. N6-(1,2-dicarboxyethyl)AMP AMP-lyase (fumarate-forming), EC 4.3.2.2
   AMP + fumarate(2-) <-> N(6)-(1,2-dicarboxylatoethyl)-AMP(4-)  (intracellular)
   Genes: COXBURSA331_A1126 or MetaCyc_GI0X_1132_MONOMER

20. ATP:GMP phosphotransferase, EC 2.7.4.8
   H(+) + GMP(3-) + ATP <-> GDP(2-) + ADP  (intracellular)
   Genes: COXBURSA331_A0407 or MetaCyc_GI0X_412_MONOMER

21. guanosine-3',5'-bis(diphosphate) 3'-diphosphohydrolase, EC 3.1.7.2
   H(+) + guanosine 3',5'-bis(diphosphate) + H2O <-> diphosphate(3-) + GDP(2-)  (intracellular)
   Genes: COXBURSA331_A0409 or MetaCyc_GI0X_414_MONOMER

22. polyribonucleotide:phosphate guanylyltransferase, EC 2.7.7.8
   A 3'-phosphopolynucleotide + phosphate <-> GDP(2-) + A 3'-phosphopolynucleotide  (intracellular)
   Genes: COXBURSA331_A1098

23. polyribonucleotide:phosphate adenylyltransferase, EC 2.7.7.8
   A 3'-phosphopolynucleotide + phosphate <-> A 3'-phosphopolynucleotide + ADP  (intracellular)
   Genes: COXBURSA331_A1098

24. ATP:polynucleotide adenylyltransferase, EC 2.7.7.19, 2.7.7.48, 2.7.7.6
   ATP + A 3'-phosphopolynucleotide <-> diphosphate(3-) + A 3'-phosphopolynucleotide  (intracellular)
   Genes: COXBURSA331_A0328 or COXBURSA331_A0329 or COXBURSA331_A0362 or COXBURSA331_A0408

25. GTP:RNA guanylyltransferase (DNA-directed), EC 2.7.7.48, 2.7.7.6
   A 3'-phosphopolynucleotide + GTP <-> diphosphate(3-) + A 3'-phosphopolynucleotide  (intracellular)
   Genes: COXBURSA331_A0328 or COXBURSA331_A0329 or COXBURSA331_A0362 or COXBURSA331_A0408

26. Deoxyadenosine 5'-triphosphate:DNA deoxynucleotidyltransferase (DNA-directed), EC 2.7.7.7
   diphosphate(3-) + DNA <-> dATP + DNA  (intracellular)
   Genes: COXBURSA331_A0002 or COXBURSA331_A0426 or COXBURSA331_A0609 or COXBURSA331_A0671 or COXBURSA331_A0775 or COXBURSA331_A1489 or COXBURSA331_A1992

27. ATP:dADP phosphotransferase, EC 2.7.4.6
   ATP + dADP <-> dATP + ADP  (intracellular)
   Genes: COXBURSA331_A1402 or COXBURSA331_A1978 or MetaCyc_GI0X_1408_MONOMER

28. dATP:pyruvate 2-O-phosphotransferase, EC 2.7.1.40
   pyruvate + dATP <-> H(+) + dADP + phosphoenolpyruvate  (intracellular)
   Genes: COXBURSA331_A1978 or COXBURSA331_A1402

29. 2'-Deoxyadenosine 5'-diphosphate:oxidized-thioredoxin 2'-oxidoreductase, EC 1.17.4.1
   thioredoxin + ADP <-> thioredoxin disulfide + H2O + dADP  (intracellular)
   Genes: COXBURSA331_A1736 or COXBURSA331_A1737 or MetaCyc_GI0X_1741_MONOMER or MetaCyc_GI0X_1742_MONOMER

30. ATP:dAMP phosphotransferase, EC 2.7.4.11, 2.7.4.3
   dADP + ADP <-> ATP + dAMP  (intracellular)
   Genes: COXBURSA331_A0563

31. 2'-Deoxyadenosine 5'-monophosphate phosphohydrolase, EC 3.1.3.5
   H2O + dAMP <-> 2'-deoxyadenosine + phosphate  (intracellular)
   Genes: COXBURSA331_A1377 or COXBURSA331_A1863

32. ATP:deoxyadenosine 5'-phosphotransferase, EC 2.7.1.74, 2.7.1.76
   H(+) + dAMP + ADP <-> ATP + 2'-deoxyadenosine  (intracellular)
   Genes: COXBURSA331_A1377 or COXBURSA331_A1863

33. Deoxyadenosine aminohydrolase, EC 3.5.4.17, 3.5.4.4
   H(+) + H2O + 2'-deoxyadenosine <-> NH4(+) + 2'-deoxyinosine  (intracellular)

34. Deoxyinosine:orthophosphate ribosyltransferase, EC 2.4.2.1, 2.4.2.4
   hypoxanthine + 2-deoxy-alpha-D-ribose 1-phosphate(2-) <-> phosphate + 2'-deoxyinosine  (intracellular)
   Genes: MetaCyc_GI0X_2192_MONOMER

35. Deoxyadenosine:orthophosphate ribosyltransferase, EC 2.4.2.1, 2.4.2.4
   adenine + 2-deoxy-alpha-D-ribose 1-phosphate(2-) <-> 2'-deoxyadenosine + phosphate  (intracellular)
   Genes: MetaCyc_GI0X_2192_MONOMER

36. dGTP:pyruvate 2-O-phosphotransferase, EC 2.7.1.40
   pyruvate + dGTP(3-) <-> H(+) + dGDP + phosphoenolpyruvate  (intracellular)
   Genes: COXBURSA331_A1978 or COXBURSA331_A1402

37. ATP:dGDP phosphotransferase, EC 2.7.4.6
   H(+) + ATP + dGDP <-> dGTP(3-) + ADP  (intracellular)
   Genes: COXBURSA331_A1402 or COXBURSA331_A1978 or MetaCyc_GI0X_1408_MONOMER

38. Deoxyguanosine 5'-triphosphate:DNA deoxynucleotidyltransferase (DNA-directed), EC 2.7.7.7
   diphosphate(3-) + DNA <-> dGTP(3-) + DNA  (intracellular)
   Genes: COXBURSA331_A0002 or COXBURSA331_A0426 or COXBURSA331_A0609 or COXBURSA331_A0671 or COXBURSA331_A0775 or COXBURSA331_A1489 or COXBURSA331_A1992

39. IMP:diphosphate phospho-D-ribosyltransferase, EC 2.4.2.8
   hypoxanthine + 5-phosphoribosyl diphosphate <-> diphosphate(3-) + IMP(2-)  (intracellular)
   Genes: COXBURSA331_A0858 or MetaCyc_GI0X_865_MONOMER

40. IMP:NAD+ oxidoreductase, EC 1.1.1.205
   H(+) + NADH(2-) + 5'-xanthylate(2-) <-> IMP(2-) + H2O + NAD(+)  (intracellular)
   Genes: COXBURSA331_A1495 or MetaCyc_GI0X_1499_MONOMER

41. Inosine 5'-triphosphate pyrophosphohydrolase, EC 3.6.1.-, 3.6.1.19, 3.6.1.8
   H2O + ITP(3-) <-> H(+) + diphosphate(3-) + IMP(2-)  (intracellular)
   Genes: COXBURSA331_A0152

42. IMP 1,2-hydrolase (decyclizing), EC 2.1.2.3, 3.5.4.10
   IMP(2-) + H2O <-> 5-formamido-1-(5-phospho-D-ribosyl)imidazole-4-carboxamide(2-)  (intracellular)
   Genes: COXBURSA331_A0443 or MetaCyc_GI0X_448_MONOMER

43. 10-Formyltetrahydrofolate:5'-phosphoribosyl-5-amino-4-imidazolecarboxamide formyltransferase, EC 2.1.2.3
   10-formyltetrahydrofolate(2-) + 5-amino-1-(5-phospho-D-ribosyl)imidazole-4-carboxamide(2-) <-> 5-formamido-1-(5-phospho-D-ribosyl)imidazole-4-carboxamide(2-) + (6S)-5,6,7,8-tetrahydrofolate  (intracellular)
   Genes: COXBURSA331_A0443 or COXBURSA331_A1929 or MetaCyc_GI0X_448_MONOMER

44. 5-formaminoimidazole-4-carboxamide-1-beta-D-ribofuranosyl 5'-monophosphate synthetase, EC 6.3.4.-
   ATP + 5-amino-1-(5-phospho-D-ribosyl)imidazole-4-carboxamide(2-) + formate <-> 5-formamido-1-(5-phospho-D-ribosyl)imidazole-4-carboxamide(2-) + ADP + phosphate  (intracellular)
   Genes: COXBURSA331_A0443

45. 10-Formyltetrahydrofolate:5'-phosphoribosylglycinamide formyltransferase, EC 2.1.2.2
   H(+) + N(2)-formyl-N(1)-(5-phospho-D-ribosyl)glycinamide(2-) + (6S)-5,6,7,8-tetrahydrofolate <-> 10-formyltetrahydrofolate(2-) + N(1)-(5-phospho-D-ribosyl)glycinamide(1-)  (intracellular)
   Genes: COXBURSA331_A1929 or COXBURSA331_A0443 or MetaCyc_GI0X_1934_MONOMER

46. 5-Phospho-D-ribosylamine:glycine ligase (ADP-forming), EC 6.3.4.13
   H(+) + N(1)-(5-phospho-D-ribosyl)glycinamide(1-) + ADP + phosphate <-> glycine + ATP + 5-phosphonato-D-ribosylaminium(1-)  (intracellular)
   Genes: COXBURSA331_A0434 or MetaCyc_GI0X_439_MONOMER

47. 5'-Inosinate phosphoribohydrolase, EC 3.2.2.12
   hypoxanthine + D-ribose 5-phosphate <-> IMP(2-) + H2O  (intracellular)
   Genes: COXBURSA331_A0858

48. XMP:pyrophosphate phosphoribosyltransferase, EC 2.4.2.22, 2.4.2.8
   9H-xanthine + 5-phosphoribosyl diphosphate <-> diphosphate(3-) + 5'-xanthylate(2-)  (intracellular)
   Genes: COXBURSA331_A0858

49. GMP:diphosphate 5-phospho-alpha-D-ribosyltransferase, EC 2.4.2.22, 2.4.2.7, 2.4.2.8
   guanine + 5-phosphoribosyl diphosphate <-> diphosphate(3-) + GMP(3-)  (intracellular)
   Genes: COXBURSA331_A0858 or MetaCyc_GI0X_865_MONOMER

50. Guanosine 5'-monophosphate phosphohydrolase, EC 3.1.3.1, 3.1.3.2, 3.1.3.25, 3.1.3.31, 3.1.3.5, 3.1.3.6, 3.6.1.11
   guanosine + phosphate <-> GMP(3-) + H2O  (intracellular)
   Genes: COXBURSA331_A1377 or COXBURSA331_A1863 or MetaCyc_GI0X_1382_MONOMER

51. GTP diphosphohydrolase (diphosphate-forming), EC 3.5.4.25, 3.6.1.19, 3.6.1.55, 3.6.1.8, 3.6.1.9
   H2O + GTP <-> H(+) + diphosphate(3-) + GMP(3-)  (intracellular)
   Genes: COXBURSA331_A0152

52. ATP:sulfate adenylyltransferase, EC 2.7.7.4
   H(+) + ATP + sulfate <-> diphosphate(3-) + adenosine 5'-phosphosulfate  (intracellular)
   Genes: COXBURSA331_A0818 or MetaCyc_GI0X_825_MONOMER

53. ATP:adenylylsulfate 3'-phosphotransferase, EC 2.7.1.25
   H(+) + 3'-phosphoadenosine-5'-phosphosulfate + ADP <-> adenosine 5'-phosphosulfate + ATP  (intracellular)
   Genes: COXBURSA331_A0712 or COXBURSA331_A0819 or MetaCyc_GI0X_825_MONOMER

54. XTP pyrophosphohydrolase, EC 3.6.1.-, 3.6.1.19
   H(+) + diphosphate(3-) + 5'-xanthylate(2-) <-> XTP(3-) + H2O  (intracellular)
   Genes: COXBURSA331_A0152

55. 2'-Deoxyinosine-5'-triphosphate pyrophosphohydrolase, EC 3.6.1.-, 3.6.1.19
   dITP + H2O <-> H(+) + diphosphate(3-) + dIMP  (intracellular)
   Genes: COXBURSA331_A0152

56. AMP:diphosphate phospho-D-ribosyltransferase, EC 2.4.2.7, 2.4.2.8
   adenine + 5-phosphoribosyl diphosphate <-> diphosphate(3-) + AMP  (intracellular)

57. GTP diphosphate-lyase (cyclizing; 3',5'-cyclic-GMP-forming), EC 4.6.1.1, 4.6.1.2
   diphosphate(3-) + 3',5'-cyclic GMP(1-) <-> GTP  (intracellular)
   Genes: MetaCyc_GI0X_870_MONOMER

58. ATP diphosphate-lyase (cyclizing; 3',5'-cyclic-AMP-forming), EC 4.6.1.1
   ATP <-> diphosphate(3-) + 3',5'-cyclic AMP(1-)  (intracellular)
   Genes: MetaCyc_GI0X_870_MONOMER

59. Xanthosine 5'-phosphate phosphohydrolase, EC 3.1.3.5
   H2O + 5'-xanthylate(2-) <-> xanthosine + phosphate  (intracellular)
   Genes: COXBURSA331_A1377 or COXBURSA331_A1863 or MetaCyc_GI0X_1382_MONOMER

60. Xanthosine:orthophosphate ribosyltransferase, EC 2.4.2.-, 2.4.2.1
   9H-xanthine + alpha-D-ribose 1-phosphate(2-) <-> xanthosine + phosphate  (intracellular)
   Genes: COXBURSA331_A2187 or MetaCyc_GI0X_2192_MONOMER

61. ATP:GDP phosphotransferase, EC 2.7.4.6, 2.7.4.8
   H(+) + GTP + ADP <-> ATP + GDP(2-)  (intracellular)
   Genes: COXBURSA331_A1402 or COXBURSA331_A1978 or MetaCyc_GI0X_1408_MONOMER

62. GTP phosphohydrolase, EC 3.6.1.15, 3.6.1.3, 3.6.1.5, 3.6.5.-, 3.6.5.1, 3.6.5.2, 3.6.5.3, 3.6.5.4, 3.6.5.5, 3.6.5.6, 3.6.5.n1
   H(+) + H2O + GTP <-> H(+) + GDP(2-) + phosphate  (intracellular)
   Genes: MetaCyc_GI0X_503_MONOMER or MetaCyc_GI0X_447_MONOMER

63. inosine:phosphate alpha-D-ribosyltransferase, EC 2.4.2.1, 2.4.2.15, 2.4.2.44
   hypoxanthine + alpha-D-ribose 1-phosphate(2-) <-> inosine + phosphate  (intracellular)
   Genes: MetaCyc_GI0X_2192_MONOMER

64. ATP:D-ribose-5-phosphate diphosphotransferase, EC 2.7.6.1
   H(+) + AMP + 5-phosphoribosyl diphosphate <-> ATP + D-ribose 5-phosphate  (intracellular)
   Genes: COXBURSA331_A2030 or MetaCyc_GI0X_2036_MONOMER

65. D-Ribose 1,5-phosphomutase, EC 5.4.2.2, 5.4.2.7
   alpha-D-ribose 1-phosphate(2-) <-> D-ribose 5-phosphate  (intracellular)
   Genes: COXBURSA331_A0399

66. 1-(5'-Phosphoribosyl)-5-amino-4-(N-succinocarboxamide)-imidazole AMP-lyase, EC 4.3.2.2
   (2S)-2-[5-amino-1-(5-O-phosphonato-beta-D-ribosyl)imidazole-4-carboxamido]succinate <-> 5-amino-1-(5-phospho-D-ribosyl)imidazole-4-carboxamide(2-) + fumarate(2-)  (intracellular)
   Genes: COXBURSA331_A1126 or MetaCyc_GI0X_1132_MONOMER

67. 1-(5-Phosphoribosyl)-5-amino-4-carboxyimidazole:L-aspartate ligase (ADP-forming), EC 6.3.2.6
   H(+) + (2S)-2-[5-amino-1-(5-O-phosphonato-beta-D-ribosyl)imidazole-4-carboxamido]succinate + ADP + phosphate <-> ATP + L-aspartate(1-) + 5-amino-1-(5-phosphonato-D-ribosyl)imidazole-4-carboxylate  (intracellular)
   Genes: COXBURSA331_A1363 or MetaCyc_GI0X_1368_MONOMER

68. 5-carboxyamino-1-(5-phospho-D-ribosyl)imidazole carboxymutase, EC 5.4.99.18
   5-amino-1-(5-phosphonato-D-ribosyl)imidazole-4-carboxylate <-> 5-carboxylatoamino-1-(5-O-phosphonato-D-ribosyl)imidazole(3-)  (intracellular)
   Genes: COXBURSA331_A0084 or MetaCyc_GI0X_83_MONOMER

69. ATP:ADP phosphatransferase, EC 2.4.2.12, 2.7.4.6, 3.6.4.10
   ATP + ADP <-> ATP + ADP  (intracellular)
   Genes: COXBURSA331_A1402 or COXBURSA331_A1978

70. ATP:AMP phosphotransferase, EC 2.7.4.3
   AMP + ATP <-> 2 ADP  (intracellular)
   Genes: COXBURSA331_A0563 or MetaCyc_GI0X_568_MONOMER

71. ATP:IDP phosphotransferase, EC 2.7.4.6
   H(+) + ATP + IDP <-> ITP(3-) + ADP  (intracellular)
   Genes: COXBURSA331_A1402

72. P1,P4-bis(5'-adenosyl)-tetraphosphate nucleotidebisphosphohydrolase, EC 3.6.1.41
   2 H(+) + 2 ADP <-> P(1),P(4)-bis(5'-adenosyl) tetraphosphate(4-) + H2O  (intracellular)
   Genes: COXBURSA331_A0097 or MetaCyc_GI0X_96_MONOMER

73. ATP:dIDP phosphotransferase, EC 2.7.4.6
   dIDP + ATP <-> dITP + ADP  (intracellular)
   Genes: COXBURSA331_A1402

74. ATP:adenosine 5'-phosphotransferase, EC 2.7.1.20, 2.7.1.74
   H(+) + AMP + ADP <-> adenosine + ATP  (intracellular)
   Genes: COXBURSA331_A1377 or COXBURSA331_A1863

75. Adenosine 5'-monophosphate phosphohydrolase, EC 3.1.3.1, 3.1.3.2, 3.1.3.31, 3.1.3.5, 3.1.3.6, 3.6.1.11, 3.6.1.5, 3.6.1.9
   adenosine + phosphate <-> AMP + H2O  (intracellular)
   Genes: COXBURSA331_A1377 or COXBURSA331_A1863 or MetaCyc_GI0X_1382_MONOMER

76. Adenosine:phosphate alpha-D-ribosyltransferase, EC 2.4.2.1, 2.4.2.28
   adenosine + phosphate <-> adenine + alpha-D-ribose 1-phosphate(2-)  (intracellular)
   Genes: MetaCyc_GI0X_2192_MONOMER

77. guanosine:phosphate alpha-D-ribosyltransferase, EC 2.4.2.1, 2.4.2.15
   guanine + alpha-D-ribose 1-phosphate(2-) <-> guanosine + phosphate  (intracellular)

78. guanosine 3'-diphosphate 5'-triphosphate 5'-phosphohydrolase, EC 3.6.1.11, 3.6.1.40
   2 H(+) + guanosine 3',5'-bis(diphosphate) + phosphate <-> H(+) + guanosine 3'-diphosphate 5'-triphosphate + H2O  (intracellular)

79. ATP:GTP 3'-diphosphotransferase, EC 2.7.6.5
   H(+) + AMP + guanosine 3'-diphosphate 5'-triphosphate <-> ATP + GTP  (intracellular)
   Genes: COXBURSA331_A1533 or MetaCyc_GI0X_414_MONOMER

80. ATP phosphohydrolase, EC 3.6.3.6
   H2O + ATP <-> H(+) + ADP + phosphate  (intracellular)
   Genes: MetaCyc_GI0X_61_MONOMER

Genes: COXBURSA331_A1978, COXBURSA331_A1402, MetaCyc_GI0X_1983_MONOMER, COXBURSA331_A2030, MetaCyc_GI0X_2036_MONOMER, COXBURSA331_A0399, COXBURSA331_A1736, COXBURSA331_A1737, COXBURSA331_A1050, MetaCyc_GI0X_1056_MONOMER, COXBURSA331_A0434, MetaCyc_GI0X_439_MONOMER, COXBURSA331_A1929, COXBURSA331_A0443, MetaCyc_GI0X_1934_MONOMER, COXBURSA331_A1928, MetaCyc_GI0X_1933_MONOMER, MetaCyc_GI0X_448_MONOMER, COXBURSA331_A1126, MetaCyc_GI0X_1132_MONOMER, COXBURSA331_A1363, MetaCyc_GI0X_1368_MONOMER, COXBURSA331_A1098, COXBURSA331_A0328, COXBURSA331_A0329, COXBURSA331_A0362, COXBURSA331_A0408, COXBURSA331_A0002, COXBURSA331_A0426, COXBURSA331_A0609, COXBURSA331_A0671, COXBURSA331_A0775, COXBURSA331_A1489, COXBURSA331_A1992, MetaCyc_GI0X_1408_MONOMER, MetaCyc_GI0X_1741_MONOMER, MetaCyc_GI0X_1742_MONOMER, COXBURSA331_A0563, MetaCyc_GI0X_568_MONOMER, COXBURSA331_A0941, MetaCyc_GI0X_948_MONOMER, COXBURSA331_A1377, COXBURSA331_A1863, MetaCyc_GI0X_1382_MONOMER, COXBURSA331_A1495, MetaCyc_GI0X_1499_MONOMER, COXBURSA331_A1179, COXBURSA331_A1494, MetaCyc_GI0X_1498_MONOMER, MetaCyc_GI0X_1185_MONOMER, COXBURSA331_A0858, MetaCyc_GI0X_865_MONOMER, COXBURSA331_A0407, MetaCyc_GI0X_412_MONOMER, COXBURSA331_A0409, MetaCyc_GI0X_414_MONOMER, COXBURSA331_A1533, COXBURSA331_A0097, MetaCyc_GI0X_96_MONOMER, COXBURSA331_A0818, MetaCyc_GI0X_825_MONOMER, COXBURSA331_A0746, MetaCyc_GI0X_751_MONOMER, COXBURSA331_A0152, COXBURSA331_A2187, MetaCyc_GI0X_2192_MONOMER, COXBURSA331_A0084, MetaCyc_GI0X_83_MONOMER, COXBURSA331_A0712, COXBURSA331_A0819, MetaCyc_GI0X_870_MONOMER, MetaCyc_GI0X_503_MONOMER, MetaCyc_GI0X_447_MONOMER, MetaCyc_GI0X_61_MONOMER